One subsystem of RAW264_7_without metabolites (mabouelkheirdepauw/modelwithoutmetabolites), a genome-scale metabolic model of Mus musculus: 6 reactions and 2 genes.

reaction | equation | compartment | EC | gene rule | PMID
L-gulonate 3-dehydrogenase | L-Gulonate + Nicotinamide adenine dinucleotide <=> 3-Dehydro-L-gulonate + H+ + Nicotinamide adenine dinucleotide - reduced | cytoplasm | 1.1.1.45 | - | -
Dehydro-L-gulonate decarboxylase | 3-Dehydro-L-gulonate + H+ <=> CO2 + L-Xylulose | cytoplasm | 4.1.1.34 | - | -
Xylulose reductase | H+ + Nicotinamide adenine dinucleotide phosphate - reduced + L-Xylulose <=> Nicotinamide adenine dinucleotide phosphate + Xylitol | cytoplasm | 1.1.1.10 | Dcxr | -
XYLTD_Dr | Nicotinamide adenine dinucleotide + Xylitol <=> H+ + Nicotinamide adenine dinucleotide - reduced + D-Xylulose | cytoplasm | - | - | -
Xylulokinase | ATP + D-Xylulose => ADP + H+ + D-Xylulose 5-phosphate | cytoplasm | 2.7.1.17 | Xylb | -
Gulonate dehydrogenase, endoplasmic reticulum | D-Glucuronate + H+ + Nicotinamide adenine dinucleotide phosphate - reduced <=> L-Gulonate + Nicotinamide adenine dinucleotide phosphate | endoplasmic_reticulum | 1.1.1.19, 1.1.1.2 | - | -

Genes: Xylb, Dcxr

Subsystem: Pentose and Glucuronate Interconversions